Vitamin B2 metabolism in Latilactobacillus curvatus
Subsystem of Latilactobacillus_curvatus_ELA214059_testmultiplegenomes (TheMEMOLab/SalmonMicrobialGenomeAtlas_SMGA), a genome-scale metabolic model of Latilactobacillus curvatus. It holds 4 reactions and 4 genes.

- ATP + GTP → AMP + Guanosine 3-diphosphate 5-triphosphate + H+ in the cytosol. GTP diphosphokinase (EC 2.7.6.5), encoded by Latilactobacillus_curvatus_ELA214059__testmultiplegenomes.RAST.CDS.1523 or Latilactobacillus_curvatus_ELA214059__testmultiplegenomes.RAST.CDS.622.
- ATP + Riboflavin → ADP + FMN + H+ in the cytosol. Riboflavin Kinase (EC 2.7.1.26), encoded by Latilactobacillus_curvatus_ELA214059__testmultiplegenomes.RAST.CDS.1114.
- ATP + FMN + H+ → FAD + Diphosphate in the cytosol. FMN Adenylyltransferase (EC 2.7.7.2), encoded by Latilactobacillus_curvatus_ELA214059__testmultiplegenomes.RAST.CDS.1114.
- FMN + H+ + NADPH → Reduced FMN + NADP+ in the cytosol. FMN reductase (EC 1.5.1.-, 1.5.1.38, 1.5.1.39), encoded by Latilactobacillus_curvatus_ELA214059__testmultiplegenomes.RAST.CDS.1590.

Genes: Latilactobacillus_curvatus_ELA214059__testmultiplegenomes.RAST.CDS.1114, Latilactobacillus_curvatus_ELA214059__testmultiplegenomes.RAST.CDS.1590, Latilactobacillus_curvatus_ELA214059__testmultiplegenomes.RAST.CDS.1523, Latilactobacillus_curvatus_ELA214059__testmultiplegenomes.RAST.CDS.622